metaCyc (sthiele/pyasp): D-allose degradation
Organism: an organism or community that the file does not name
3 reactions.
The model file names no subsystems; reactions are grouped by the subsystem or pathway that their identifiers have in BiGG, VMH, KEGG or MetaCyc, so a group may be only a fragment of its pathway.

- D-allose: C6H12O6 + ATP: C10H13N5O13P3 ⇌ 2 H+: H + D-allose-6-phosphate: C6H11O9P + ADP: C10H12N5O10P2 in the CCO-CYTOSOL. ATP:D-allose 6-phosphotransferase, no gene assigned.
- D-allose-6-phosphate: C6H11O9P ⇌ D-allulose-6-phosphate: C6H11O9P in the CCO-CYTOSOL. Allose 6-phosphate isomerase, no gene assigned.
- D-allulose-6-phosphate: C6H11O9P ⇌ D-fructose-6-phosphate: C6H11O9P in the CCO-CYTOSOL. D-allulose-6-phosphate 3-epimerase, no gene assigned.